Pathway: Base excision repair - Bdellovibrio bacteriovorus W
KEGG pathway bbw03410
Organism: Bdellovibrio bacteriovorus W (Prokaryotes > Bacteria > Bdellovibrionota > Bdellovibrio)
Derived from the reference map by orthology, which does not show that the pathway is active here.
Class: Genetic Information Processing > Replication and repair

[Genes]
- BDW_02035: endo III-related endonuclease [K10773; EC 3.2.2.-, 4.2.99.18]
- BDW_07070: uracil-DNA glycosylase [K03648; EC 3.2.2.27]
- BDW_12955: uracil-DNA glycosylase [K03648; EC 3.2.2.27]
- BDW_12735: A/G-specific adenine glycosylase [K03575; EC 3.2.2.31]
- BDW_08030: hypothetical protein [K10563; EC 3.2.2.23, 4.2.99.18]
- BDW_04710: exodeoxyribonuclease [K01142; EC 3.1.11.2]
- BDW_13015: exodeoxyribonuclease III [K01142; EC 3.1.11.2]
- BDW_02740: DNA polymerase I [K02335; EC 2.7.7.7]
- BDW_08310: single-strand DNA-specific exonuclease [K07462; EC 3.1.-.-]
- BDW_00235: DNA ligase [K01972; EC 6.5.1.2]
